One subsystem of 168.12 (emmamglass/PATHGENN), a genome-scale metabolic model of Treponema pallidum subsp. pertenue: 4 reactions and 6 genes.
The model file names no subsystems; reactions are grouped by the subsystem or pathway that their identifiers have in BiGG, VMH, KEGG or MetaCyc, so a group may be only a fragment of its pathway.
Identifiers like tpu:TPADAL_0223 are KEGG genes, often of other species, which seem to stand in for this genome's matching genes.

- L-Glutamate + Phenylpyruvate ⇌ 2-Oxoglutarate + L-Phenylalanine in the cytosol. Phenylalanine Transaminase (EC 2.6.1.1, 2.6.1.5, 2.6.1.57), encoded by tpu:TPADAL_0223.
- 2-Phenylacetamide + H2O + H+ ⇌ NH3 + PACT in the cytosol. 2-phenylacetamide amidohydrolase (EC 3.5.1.4), encoded by vei:Veis_0353.
- PACT + ATP + CoA → Phenylacetyl-CoA + PPi + AMP + 2 H+ in the cytosol. Phenylacetate-Coa Ligase (EC 6.2.1.30), encoded by dwd:DSCW_47150 or dba:Dbac_1405 or dov:DSCO28_35770.
- Acetaldehyde + NAD + CoA ⇌ NADH + Acetyl-CoA + H+ in the cytosol. Acetaldehyde Dehydrogenase (Acetylating) (EC 1.2.1.10), encoded by calo:Cal7507_3911.

Genes: dwd:DSCW_47150, dba:Dbac_1405, dov:DSCO28_35770, tpu:TPADAL_0223, vei:Veis_0353, calo:Cal7507_3911

Subsystem: Phenylalanine metabolism